Drug metabolism in Enterococcus faecium 9830512 2
Subsystem of AGORA2 Enterococcus faecium 9830512 2, a genome-scale metabolic model of Enterococcus faecium 9830512 2, version 2.01. It holds 4 reactions and 2 genes.

1. Chloramphenicol Microbiota nitroreduction
   Chloramphenicol + H+ + NADPH <-> H2O + NADP+ + Nitrosochloramphenicol  (cytosol)
   Genes: 1157435.3.512.peg

2. Clonazepam Microbiota nitroreduction
   Clonazepam + 3 H+ + 3 NADPH <-> 7-Aminoclonazepam + 2 H2O + 3 NADP+  (cytosol)
   Genes: 1157435.3.512.peg

3. Cytidine Deaminase (Gemcitabine)
   Gemcitabine + H2O + H+ -> 2,2-Difluorodeoxyuridine + Ammonium  (cytosol)
   Genes: 1157435.3.49.peg

4. Nitrazepam Microbiota nitroreduction
   3 H+ + 3 NADPH + Nitrazepam, Benzalin, Neozepam <-> 7-Amino Nitrozepam + 2 H2O + 3 NADP+  (cytosol)
   Genes: 1157435.3.512.peg